Arginine and proline metabolism in Coriobacterium glomerans PW2
Subsystem of KBase model GCF_000195315.1, a genome-scale metabolic model of Coriobacterium glomerans PW2. It holds 14 reactions and 9 genes.
The model file names no subsystems; reactions are grouped by the subsystem or pathway that their identifiers have in BiGG, VMH, KEGG or MetaCyc, so a group may be only a fragment of its pathway.

1. L-Arginine iminohydrolase (rxn00395_c0), EC 3.5.3.6
   H2O + L-Arginine => NH3 + Citrulline  (cytosol)
   Genes: CORGL_RS03810
   KEGG R00552

2. N2-Acetyl-L-ornithine:2-oxoglutarate aminotransferase (rxn01637_c0), EC 2.6.1.11
   2-Oxoglutarate + N-Acetylornithine <=> L-Glutamate + 2-Acetamido-5-oxopentanoate  (cytosol)
   Genes: CORGL_RS07235
   KEGG R02283

3. ATP:L-glutamate 5-phosphotransferase (rxn00179_c0), EC 2.7.2.11
   ATP + L-Glutamate <=> ADP + L-Glutamyl 5-phosphate  (cytosol)
   Genes: CORGL_RS03430
   KEGG R00239

4. L-glutamate-5-semialdehyde:NADP+ 5-oxidoreductase (phosphorylating) (rxn02373_c0), EC 1.2.1.41
   NADPH + H+ + L-Glutamyl 5-phosphate => NADP + Phosphate + L-Glutamate5-semialdehyde  (cytosol)
   Genes: CORGL_RS03435
   KEGG R03313

5. L-glutamate 5-semialdehyde dehydratase (spontaneous) (rxn02374_c0)
   L-Glutamate5-semialdehyde => H2O + H+ + 1-Pyrroline-5-carboxylate  (cytosol)
   KEGG R03314

6. L-Proline:NADP+ 5-oxidoreductase (rxn00931_c0), EC 1.5.1.2
   NADP + L-Proline <=> NADPH + 2 H+ + 1-Pyrroline-5-carboxylate  (cytosol)
   Genes: CORGL_RS01230
   KEGG R01251

7. L-Proline:NAD+ 5-oxidoreductase (rxn00929_c0), EC 1.5.1.2
   NAD + L-Proline <=> NADH + 2 H+ + 1-Pyrroline-5-carboxylate  (cytosol)
   Genes: CORGL_RS01230
   KEGG R01248

8. Acetyl-CoA:L-glutamate N-acetyltransferase (rxn00192_c0), EC 2.3.1.1
   Acetyl-CoA + L-Glutamate => CoA + H+ + N-Acetyl-L-glutamate  (cytosol)
   Genes: CORGL_RS07245
   KEGG R00259

9. N2-Acetyl-L-ornithine:L-glutamate N-acetyltransferase (rxn01636_c0), EC 2.3.1.35
   L-Glutamate + N-Acetylornithine <=> Ornithine + N-Acetyl-L-glutamate  (cytosol)
   Genes: CORGL_RS07245
   KEGG R02282

10. Carbamoyl-phosphate:L-ornithine carbamoyltransferase (rxn01019_c0), EC 2.1.3.3
   Ornithine + Carbamoylphosphate => Phosphate + H+ + Citrulline  (cytosol)
   Genes: CORGL_RS03815
   KEGG R01398

11. L-ornithine carboxy-lyase (putrescine-forming) (rxn00470_c0), EC 4.1.1.17
   Ornithine + H+ => CO2 + Putrescine  (cytosol)
   KEGG R00670

12. ATP:N-acetyl-L-glutamate 5-phosphotransferase (rxn01917_c0), EC 2.7.2.8
   ATP + N-Acetyl-L-glutamate <=> ADP + n-acetylglutamyl-phosphate  (cytosol)
   Genes: CORGL_RS07240
   KEGG R02649

13. N-acetyl-L-glutamate-5-semialdehyde:NADP+ 5-oxidoreductase (phosphrylating) (rxn02465_c0), EC 1.2.1.38
   NADPH + H+ + n-acetylglutamyl-phosphate => NADP + Phosphate + 2-Acetamido-5-oxopentanoate  (cytosol)
   Genes: CORGL_RS07250
   KEGG R03443

14. 2,3-diketo-5-methylthio-1-phosphopentane degradation reaction (rxn08349_c0)
   3 H2O + 2 NAD + 2,3-diketo5-methylthio-1-phosphopentane => 2 NADH + Phosphate + Formate + 4 H+ + 4-methylthio 2-oxobutyrate  (cytosol)

Genes: CORGL_RS03430, CORGL_RS07245, CORGL_RS03810, CORGL_RS07235, CORGL_RS07240, CORGL_RS01230, CORGL_RS03435, CORGL_RS07250, CORGL_RS03815